A KEGG organism pathway
Organism: Streptococcus pyogenes MGAS9429 (serotype M12) (Prokaryotes > Bacteria > Bacilli > Streptococcus)
Derived from the reference map by orthology, which does not show that the pathway is active here.

Reactions:
  1D-myo-Inositol 3-phosphate => myo-Inositol. 1D-myo-Inositol 3-phosphate + H2O <=> myo-Inositol + Orthophosphate (R01187, EC 3.1.3.25). Catalysed by myo-inositol-1(or 4)-monophosphatase: MGAS9429_Spy1061.
  Inositol 1-phosphate => myo-Inositol. Inositol 1-phosphate + H2O <=> myo-Inositol + Orthophosphate (R01185, EC 3.1.3.25). Catalysed by myo-inositol-1(or 4)-monophosphatase: MGAS9429_Spy1061.
  Glycerone phosphate => D-Glyceraldehyde 3-phosphate. D-Glyceraldehyde 3-phosphate <=> Glycerone phosphate (R01015, EC 5.3.1.1). Catalysed by triosephosphate isomerase (TIM): tpi (MGAS9429_Spy0499).
  myo-Inositol 4-phosphate => myo-Inositol. myo-Inositol 4-phosphate + H2O <=> myo-Inositol + Orthophosphate (R01186, EC 3.1.3.25). Catalysed by myo-inositol-1(or 4)-monophosphatase: MGAS9429_Spy1061.
  scyllo-Inositol <=> 2,4,6/3,5-Pentahydroxycyclohexanone. scyllo-Inositol + NADP+ <=> 2,4,6/3,5-Pentahydroxycyclohexanone + NADPH + H+ (R09954, EC 1.1.1.-). Catalysed by scyllo-inositol 2-dehydrogenase (NADP+): MGAS9429_Spy0363.

Name of this pathway: Inositol phosphate metabolism - Streptococcus pyogenes MGAS9429 (serotype M12)
KEGG pathway spk00562
Class: Metabolism > Carbohydrate metabolism
